Pentose and glucuronate interconversions in Escherichia coli 6 0172
Subsystem of AGORA2 Escherichia coli 6 0172, a genome-scale metabolic model of Escherichia coli 6 0172, version 2.01. It holds 27 reactions and 44 genes.

reaction | equation | compartment | EC | gene rule | PMID
arabinose-5-phosphate isomerase | D-ribulose 5-phosphate(2-) ⇌ D-Arabinose 5-phosphate | cytosol | 5.3.1.13 | BC30_RS05435 or BC30_RS07200 | -
L-Arabitol:NAD+ 1-oxidoreductase | L-arabinitol + NAD+ ⇌ L-arabinose + H+ + NADH | cytosol | - | WP_001186359.1 | -
L-arabinitol:NADP oxidoreductase | L-arabinitol + NADP+ ⇌ L-arabinose + H+ + NADPH | cytosol | 1.1.1.21 | WP_001186359.1 | -
L-arabinose isomerase | L-arabinose ⇌ L-Ribulose | cytosol | 5.3.1.4 | (WP_000151715.1 or BC30_RS23645) or (BC30_RS13780 or BC30_RS11485 or WP_001170658.1 or BC30_RS11395) | -
altronate hydrolase | D-Altronate → 2-Dehydro-3-deoxy-D-gluconate + H2O | cytosol | 4.2.1.7 | WP_001199352.1 or BC30_RS05945 | -
2-dehydro-3-deoxygluconokinase | 2-Dehydro-3-deoxy-D-gluconate + ATP → 2-Dehydro-3-deoxy-D-gluconate 6-phosphate + ADP + H+ | cytosol | 2.7.1.178, 2.7.1.45 | BC30_RS03835 | -
2-deoxy-D-gluconate 3-dehydrogenase | 2-Dehydro-3-deoxy-D-gluconate + NAD+ ⇌ 2,5-Diketo-3-deoxy-D-gluconate + H+ + NADH | cytosol | - | BC30_RS07205 or WP_000603532.1 | -
2-deoxy-D-gluconate 3-dehydrogenase | 2-Deoxy-D-gluconate + NAD+ ⇌ 3-Dehydro-2-deoxy-D-gluconate + H+ + NADH | cytosol | - | BC30_RS07205 or WP_000603532.1 | -
D ribose aldose ketose isomerase | D-ribose ⇌ D-ribulose | cytosol | - | BC30_RS15585 | -
L-Galactono-1,4-lactone:oxygen 3-oxidoreductase | L-Galactono-1,4-lactone + O2 ⇌ L-ascorbate + Hydrogen peroxide + H+ | cytosol | - | WP_000853959.1 | -
D-Galactono-1,4-lactone hydroxyacylhydrolase | gamma-D-Galactonolactone + H2O ⇌ D-Galactonate + H+ | cytosol | - | WP_000635546.1 | -
ATP:D-galacturonate 1-phosphotransferase | ATP + D-Galacturonate ⇌ ADP + D-Galacturonate 1-phosphate | cytosol | - | WP_001295424.1 | -
glucuronate isomerase (D-glucuronate) | D-glucuronate ⇌ D-Fructuronate | cytosol | 5.3.1.12 | WP_000187445.1 or BC30_RS05940 | -
Mannonate oxidoreductase | D-Mannonate + NAD+ ⇌ D-Fructuronate + H+ + NADH | cytosol | 1.1.1.57 | (BC30_RS24350 or BC30_RS14330) or WP_000208194.1 | -
glucuronate isomerase (D-galacturonate) | D-Galacturonate ⇌ D-Tagaturonate | cytosol | 5.3.1.12 | BC30_RS05940 or WP_000187445.1 | -
tagaturonate reductase | D-Altronate + NAD+ ⇌ H+ + NADH + D-Tagaturonate | cytosol | 1.1.1.58 | WP_000854633.1 or BC30_RS14445 | -
3-keto-L-gulonate 6-phosphate decarboxylase | 3-keto-L-gulonate-6-phosphate + H+ → CO2 + L-Xylulose 5-phosphate | cytosol | 4.1.1.85 | BC30_RS09540 | -
L-ribulose-5-phosphate 3-epimerase | L-Ribulose 5-phosphate ⇌ L-Xylulose 5-phosphate | cytosol | 5.1.3.22, 5.-.-.- | 1005455.3.3268_37.peg or 1005455.3.4345_38.peg | -
lacaldehyde reductase (R-propane-1,2-diol forming) | H+ + (R)-lactaldehyde + NADH ⇌ (R)-propane-1,2-diol + NAD+ | cytosol | 1.1.1.77 | BC30_RS07420 or WP_000013588.1 | -
Lacaldehyde reductase (R-propane-1,2-diol forming), NADPH | H+ + (R)-lactaldehyde + NADPH ⇌ (R)-propane-1,2-diol + NADP+ | cytosol | 1.1.1.21 | WP_001186359.1 | -
D-mannonate hydrolyase | D-Mannonate → 2-Dehydro-3-deoxy-D-gluconate + H2O | cytosol | 4.2.1.8 | BC30_RS24355 or WP_000438581.1 | -
ATP:D-ribulose-5-phosphate 1-phosphotransferase | ATP + D-ribulose 5-phosphate(2-) ⇌ ADP + H+ + D-Ribulose 1,5-bisphosphate | cytosol | 2.7.1.19 | WP_001274677.1 or BC30_RS24010 | -
L-ribulose-phosphate 4-epimerase | L-Ribulose 5-phosphate ⇌ D-xylulose 5-phosphate(2-) | cytosol | 5.1.3.4 | BC30_RS23650 or WP_000888654.1 | -
Rhamnulokinase | ATP + L-xylulose ⇌ ADP + H+ + L-Xylulose 1-phosphate | cytosol | 2.7.1.5 | WP_000144081.1 or BC30_RS01820 | -
UDP-glucose 4,6-hydro-lyase (UDP-4-dehydro-6-deoxy-D-glucose-forming) | UDPglucose ⇌ H2O + UDP-4-dehydro-6-deoxy-D-glucose | cytosol | - | BC30_RS24355 or WP_000438581.1 | -
UDPglucoseNAD+ oxidoreductase | H2O + 2 NAD+ + UDPglucose ⇌ 3 H+ + 2 NADH + UDP-D-glucuronate | cytosol | 1.1.1.22 | WP_000704871.1 or BC30_RS11500 | -
xylose isomerase | aldehydo-D-xylose ⇌ D-xylulose | cytosol | 5.3.1.5 | (BC30_RS03600 or WP_001149589.1) or (BC30_RS01205 or WP_000789986.1) | -

Genes: BC30_RS05435, BC30_RS07200, WP_001186359.1, WP_001199352.1, BC30_RS05945, WP_000151715.1, BC30_RS23645, BC30_RS13780, BC30_RS11485, WP_001170658.1, BC30_RS11395, BC30_RS03835, BC30_RS07205, WP_000603532.1, BC30_RS15585, WP_000853959.1, WP_000635546.1, WP_001295424.1, WP_000187445.1, BC30_RS05940, BC30_RS09540, BC30_RS07420, WP_000013588.1, BC30_RS24350, BC30_RS14330, WP_000208194.1, BC30_RS24355, WP_000438581.1, WP_001274677.1, BC30_RS24010, 1005455.3.3268_37.peg, 1005455.3.4345_38.peg, BC30_RS23650, WP_000888654.1, WP_000144081.1, BC30_RS01820, WP_000854633.1, BC30_RS14445, WP_000704871.1, BC30_RS11500, BC30_RS03600, WP_001149589.1, BC30_RS01205, WP_000789986.1